# Cardiolipin Biosynthesis CL(i-12:0/13:0/a-21:0/a-25:0) (SMP0669938)

Organism: Rattus norvegicus
Category: Metabolite Pathway / Metabolic
Propagated by homology from SMP0228130

## Summary
Cardiolipin (CL) is an important component of the inner mitochondrial membrane where it constitutes about 20% of the total lipid composition. It is essential for the optimal function of numerous enzymes that are involved in mitochondrial energy metabolism (Wikipedia). Cardiolipin biosynthesis occurs mainly in the mitochondria, but there also exists an alternative synthesis route for CDP-diacylglycerol that takes place in the endoplasmic reticulum. This second route may supplement this pathway. All membrane-localized enzymes are coloured dark green in the image. First, dihydroxyacetone phosphate (or glycerone phosphate) from glycolysis is used by the cytosolic enzyme glycerol-3-phosphate dehydrogenase [NAD(+)] to synthesize sn-glycerol 3-phosphate. Second, the mitochondrial outer membrane enzyme glycerol-3-phosphate acyltransferase esterifies an acyl-group to the sn-1 position of sn-glycerol 3-phosphate to form 1-acyl-sn-glycerol 3-phosphate (lysophosphatidic acid or LPA). Third, the enzyme 1-acyl-sn-glycerol-3-phosphate acyltransferase converts LPA into phosphatidic acid (PA or 1,2-diacyl-sn-glycerol 3-phosphate) by esterifying an acyl-group to the sn-2 position of the glycerol backbone. PA is then transferred to the inner mitochondrial membrane to continue cardiolipin synthesis. Fourth, magnesium-dependent phosphatidate cytidylyltransferase catalyzes the conversion of PA into CDP-diacylglycerol. Fifth, CDP-diacylglycerol--glycerol-3-phosphate 3-phosphatidyltransferase synthesizes phosphatidylglycerophosphate (PGP). Sixth, phosphatidylglycerophosphatase and protein-tyrosine phosphatase dephosphorylates PGP to form phosphatidylglycerol (PG). Last, cardiolipin synthase catalyzes the synthesis of cardiolipin by transferring a phosphatidyl group from a second CDP-diacylglycerol to PG. It requires a divalent metal cation cofactor.

## References
PMID 15057822, PMID 22673903, PMID 15489334, PMID 15632090